SRR9274784.asm1 (Gibbons-Lab/2021_microbiome_course_data): Stickland Reaction
Organism: an organism or community that the file does not name
3 reactions and 2 genes.
The model file names no subsystems; reactions are grouped by the subsystem or pathway that their identifiers have in BiGG, VMH, KEGG or MetaCyc, so a group may be only a fragment of its pathway.

reaction | equation | compartment | EC | gene rule | PMID
ILETA2: Branched-chain-amino-acid transaminase | (S)-3-Methyl-2-oxopentanoate + L-Glutamate <-> 2-Oxoglutarate + L-Isoleucine | cytosol | - | k141_304_5 | -
ALATA_D: D-alanine transaminase | 2-Oxoglutarate + D-Alanine <-> D-Glutamate + Pyruvate | cytosol | 2.6.1.21 | k141_530_22 | -
SR5 | Glycine betaine + Phosphate + Reduced thioredoxin + H+ -> Acetyl phosphate + H2O + Trimethylamine + Oxidized thioredoxin | cytosol | - | - | -